AGORA2 Vibrio parahaemolyticus AN 5034: NAD metabolism
Organism: Vibrio parahaemolyticus AN 5034
20 reactions and 32 genes.

1. L-aspartate oxidase (ASPO1), EC 1.4.3.16
   L-aspartate + Water + O2 → Hydrogen peroxide + Ammonium + Oxaloacetate  (cytosol)
   Genes: VIPARAN5034_RS14005 or WP_005490333.1
   MetaNetX MNXR81763

2. L-aspartate oxidase (ASPO5), EC 1.4.3.16
   L-aspartate + Fumarate → proton + Iminoaspartate + Succinate  (cytosol)

3. quinolinate synthase (QULNS), EC 4.1.99.-
   Dihydroxyacetone phosphate + Iminoaspartate → 2 Water + hydrogenphosphate + quinolinate(2-)  (cytosol)
   Genes: 563773.3.800.peg
   MetaNetX MNXR84092

4. Nicotinate-Nucleotide Diphosphorylase (Carboxylating) (NNDPR), EC 2.4.2.19
   2 proton + 5-Phospho-alpha-D-ribose 1-diphosphate + quinolinate(2-) → Carbon dioxide + Nicotinate D-ribonucleotide + Diphosphate  (cytosol)
   Genes: 563773.3.2828.peg
   Rhea 12736; KEGG R03348; MetaNetX MNXR101980

5. Nicotinate-Nucleotide Adenylyltransferase (NNATr), EC 2.7.7.1, 2.7.7.18
   ATP + proton + Nicotinate D-ribonucleotide → Deamino-NAD+ + Diphosphate  (cytosol)
   Genes: 563773.3.4682.peg
   Rhea 22863; KEGG R03005; MetaNetX MNXR101978

6. NAD synthase (nh3) (NADS1), EC 6.3.1.5, 6.3.5.1
   ATP + Deamino-NAD+ + Ammonium → AMP + proton + Nicotinamide adenine dinucleotide + Diphosphate  (cytosol)
   Genes: 563773.3.4681.peg
   Rhea 21191; KEGG R00189; MetaNetX MNXR101897

7. NAD Synthase (Glutamine-Hydrolysing) (NADS2), EC 6.3.5.1
   ATP + Deamino-NAD+ + L-glutamine + Water → AMP + L-glutamate + proton + Nicotinamide adenine dinucleotide + Diphosphate  (cytosol)
   Genes: WP_005455948.1
   Rhea 24387; KEGG R00257; MetaNetX MNXR97678

8. Nicotinate-nucleotide dimethylbenzimidazole phosphoribosyltransferase (NNDMBRT), EC 2.4.2.21
   5,6-Dimethylbenzimidazole + Nicotinate D-ribonucleotide → N1-(5-Phospho-alpha-D-ribosyl)-5,6-dimethylbenzimidazole + proton + Nicotinate  (cytosol)
   Genes: WP_005480702.1 or VIPARAN5034_RS11285
   MetaNetX MNXR3837

9. NAPRTase (NAPRT), EC 2.4.2.11
   proton + Nicotinate + 5-Phospho-alpha-D-ribose 1-diphosphate → Nicotinate D-ribonucleotide + Diphosphate  (cytosol)
   Genes: VIPARAN5034_RS22985 or WP_005479835.1
   MetaNetX MNXR101910

10. Nicotinate D-Ribonucleotide Phosphohydrolase (NT5C), EC 3.1.3.-, 3.1.3.5
   Water + Nicotinate D-ribonucleotide → Nicotinate D-ribonucleoside + hydrogenphosphate  (cytosol)
   Genes: VIPARAN5034_RS04730 or VIPARAN5034_RS22915 or VIPARAN5034_RS07265 or VIPARAN5034_RS15650
   Rhea 30938; KEGG R03346; MetaNetX MNXR102027

11. nucleotide phosphatase (NP1_r), EC 2.4.2.1
   proton + Nicotinate + alpha-D-Ribose 1-phosphate ⇌ Nicotinate D-ribonucleoside + hydrogenphosphate  (cytosol)
   Genes: (VIPARAN5034_RS14765 or VIPARAN5034_RS20175) or (WP_005456104.1 or WP_005379149.1 or WP_005462930.1)
   MetaNetX MNXR3856

12. Nicotinamide-D-Ribonucleotide Amidohydrolase (r0527), EC 3.5.1.42
   Water + NMN ⇌ Ammonium + Nicotinate D-ribonucleotide  (cytosol)
   Genes: VIPARAN5034_RS03820
   MetaNetX MNXR83456

13. L-aspartate oxidase (ASPO6), EC 1.4.3.16
   L-aspartate + O2 → Hydrogen peroxide + proton + Iminoaspartate  (cytosol)
   Genes: 563773.3.2771.peg
   MetaNetX MNXR81767

14. NAD Kinase (NADK), EC 2.7.1.23
   ATP + Nicotinamide adenine dinucleotide → ADP + proton + Nicotinamide adenine dinucleotide phosphate  (cytosol)
   Genes: VIPARAN5034_RS00940
   Rhea 18632; KEGG R00104; MetaNetX MNXR101882

15. NAD kinase (dTTP) (NADK2), EC 2.7.1.23
   dTTP + Nicotinamide adenine dinucleotide → dTDP + proton + Nicotinamide adenine dinucleotide phosphate  (cytosol)
   Genes: VIPARAN5034_RS00940
   MetaNetX MNXR94325

16. nicotinamide-nucleotide adenylyltransferase (NMNAT), EC 2.7.7.1, 2.7.7.18
   ATP + proton + NMN → Nicotinamide adenine dinucleotide + Diphosphate  (cytosol)
   Genes: VIPARAN5034_RS23505
   Rhea 21363; KEGG R00137; MetaNetX MNXR95841

17. NMN phosphatase (NMNPH), EC 3.1.3.2
   ADP + proton + NMN → ATP + N-Ribosylnicotinamide  (cytosol)
   Genes: VIPARAN5034_RS00320
   MetaNetX MNXR4644

18. Purine-Nucleoside Phosphorylase (PNP), EC 2.4.2.-, 2.4.2.1
   hydrogenphosphate + N-Ribosylnicotinamide ⇌ proton + Nicotinamide + alpha-D-Ribose 1-phosphate  (cytosol)
   Genes: (VIPARAN5034_RS20175 or VIPARAN5034_RS14765) or VIPARAN5034_RS18300 or (WP_005456104.1 or WP_005379149.1 or WP_005462930.1)
   KEGG R02294; MetaNetX MNXR103048

19. nicotinamidase (NNAM), EC 3.5.1.19
   Water + Nicotinamide → Nicotinate + Ammonium  (cytosol)
   Genes: VIPARAN5034_RS22975
   MetaNetX MNXR83458

20. NAD(P) transhydrogenase (B-specific) (THD1), EC 1.6.1.1
   Nicotinamide adenine dinucleotide + Nicotinamide adenine dinucleotide phosphate - reduced ⇌ Nicotinamide adenine dinucleotide - reduced + Nicotinamide adenine dinucleotide phosphate  (cytosol)
   Genes: (VIPARAN5034_RS16210 or WP_005460367.1) or VIPARAN5034_RS10050 or (WP_005461042.1 or VIPARAN5034_RS10045)
   MetaNetX MNXR3771

Genes: VIPARAN5034_RS14005, WP_005490333.1, 563773.3.2771.peg, VIPARAN5034_RS00940, 563773.3.4681.peg, WP_005455948.1, VIPARAN5034_RS22985, WP_005479835.1, VIPARAN5034_RS23505, VIPARAN5034_RS00320, VIPARAN5034_RS22975, 563773.3.4682.peg, WP_005480702.1, VIPARAN5034_RS11285, 563773.3.2828.peg, VIPARAN5034_RS14765, VIPARAN5034_RS20175, WP_005456104.1, WP_005379149.1, WP_005462930.1, VIPARAN5034_RS04730, VIPARAN5034_RS22915, VIPARAN5034_RS07265, VIPARAN5034_RS15650, VIPARAN5034_RS18300, 563773.3.800.peg, VIPARAN5034_RS16210, WP_005460367.1, VIPARAN5034_RS10050, WP_005461042.1, VIPARAN5034_RS10045, VIPARAN5034_RS03820